Amino sugar and nucleotide sugar metabolism in an organism or community that the file does not name
Subsystem of Pseudomonas_E_qingdaonensis_S5_bc5_testmultiplegenomes (TheMEMOLab/SalmonMicrobialGenomeAtlas_SMGA), a genome-scale metabolic model of an organism or community that the file does not name. It holds 8 reactions and 10 genes.
The model file names no subsystems; reactions are grouped by the subsystem or pathway that their identifiers have in BiGG, VMH, KEGG or MetaCyc, so a group may be only a fragment of its pathway.

- H2O + N,N'-diacetylchitobiose -> 2 N-Acetyl-D-glucosamine in the cytosol. chitobiose N acetylglucosaminohydrolase (EC 3.2.1.52), encoded by Pseudomonas_E_qingdaonensis_S5_bc5__testmultiplegenomes.RAST.CDS.3146.
- H2O + Phosphoenolpyruvate + N-Acetyl-D-mannosamine -> Phosphate + N-Acetylneuraminate in the cytosol. phosphoenolpyruvate N acetyl D mannosamine C 1 carboxyvinyltransferase phosphate hydrolysing 2 carboxy 2 oxoethyl forming (EC 2.5.1.56, 4.1.3.19), encoded by Pseudomonas_E_qingdaonensis_S5_bc5__testmultiplegenomes.RAST.CDS.3463.
- CTP + N-Acetylneuraminate -> H+ + Diphosphate + CMP-N-acetylneuraminate in the cytosol. CTP N acetylneuraminate cytidylyltransferase (EC 2.7.7.43), encoded by Pseudomonas_E_qingdaonensis_S5_bc5__testmultiplegenomes.RAST.CDS.3454.
- D-Glucosamine 1-phosphate <-> D-Glucosamine 6-phosphate in the cytosol. D Glucosamine 1 phosphate 1 6 phosphomutase (EC 5.4.2.10), encoded by Pseudomonas_E_qingdaonensis_S5_bc5__testmultiplegenomes.RAST.CDS.4273 or Pseudomonas_E_qingdaonensis_S5_bc5__testmultiplegenomes.RAST.CDS.4274.
- NADP+ + UDP-N-acetylmuramate <-> H+ + NADPH + UDP-N-acetyl-3-O-(1-carboxyvinyl)-D-glucosamine in the cytosol. UDP N acetylmuramate NADP plus oxidoreductase (EC 1.1.1.158, 1.3.1.98), encoded by Pseudomonas_E_qingdaonensis_S5_bc5__testmultiplegenomes.RAST.CDS.3350 or Pseudomonas_E_qingdaonensis_S5_bc5__testmultiplegenomes.RAST.CDS.3351.
- Acetyl-CoA + D-Glucosamine 1-phosphate -> H+ + CoA + N-Acetyl-D-glucosamine 1-phosphate in the cytosol. Acetyl CoA D glucosamine 1 phosphate N acetyltransferase (EC 2.3.1.157), encoded by Pseudomonas_E_qingdaonensis_S5_bc5__testmultiplegenomes.RAST.CDS.5193 and Pseudomonas_E_qingdaonensis_S5_bc5__testmultiplegenomes.RAST.CDS.5193.
- UTP + N-Acetyl-D-glucosamine 1-phosphate -> Diphosphate + UDP-N-acetyl-D-glucosamine in the cytosol. UTP N acetyl alpha D glucosamine 1 phosphate uridylyltransferase (EC 2.7.7.23), encoded by Pseudomonas_E_qingdaonensis_S5_bc5__testmultiplegenomes.RAST.CDS.5193 and Pseudomonas_E_qingdaonensis_S5_bc5__testmultiplegenomes.RAST.CDS.5193.
- Phosphoenolpyruvate + UDP-N-acetyl-D-glucosamine -> Phosphate + UDP-N-acetyl-3-O-(1-carboxyvinyl)-D-glucosamine in the cytosol. Phosphoenolpyruvate UDP N acetyl D glucosamine 1 carboxyvinyl transferase (EC 2.5.1.7), encoded by Pseudomonas_E_qingdaonensis_S5_bc5__testmultiplegenomes.RAST.CDS.228 or Pseudomonas_E_qingdaonensis_S5_bc5__testmultiplegenomes.RAST.CDS.229.